# Base excision repair - Gordonia sp. YC-JH1
KEGG pathway goc03410
Organism: Gordonia sp. YC-JH1 (Prokaryotes > Bacteria > Actinomycetota > Gordonia)
The steps and any description are KEGG's general ones. This genome's genes are matched to them by orthology.
Class: Genetic Information Processing > Replication and repair

## Genes
  nth (CXX93_04465): endonuclease III [K10773; EC 3.2.2.-, 4.2.99.18]
  CXX93_08995: uracil-DNA glycosylase [K03648; EC 3.2.2.27]
  CXX93_00340: A/G-specific adenine glycosylase [K03575; EC 3.2.2.31]
  CXX93_18080: DNA-3-methyladenine glycosylase [K03652; EC 3.2.2.21]
  CXX93_14480: bifunctional DNA-formamidopyrimidine glycosylase/DNA-(apurinic or apyrimidinic site) lyase [K10563; EC 3.2.2.23, 4.2.99.18]
  CXX93_18030: Fpg/Nei family DNA glycosylase [K10563; EC 3.2.2.23, 4.2.99.18]
  CXX93_14655: Fpg/Nei family DNA glycosylase [K05522; EC 3.2.2.-, 4.2.99.18]
  CXX93_14880: DNA-3-methyladenine glycosylase I [K01246; EC 3.2.2.20]
  CXX93_17835: G/U mismatch-specific DNA glycosylase [K03649; EC 3.2.2.28]
  CXX93_11765: uracil-DNA glycosylase [K21929; EC 3.2.2.27]
  CXX93_00850: exodeoxyribonuclease III [K01142; EC 3.1.11.2]
  xth (CXX93_05075): exodeoxyribonuclease III [K01142; EC 3.1.11.2]
  xth (CXX93_16150): exodeoxyribonuclease III [K01142; EC 3.1.11.2]
  xth (CXX93_18455): exodeoxyribonuclease III [K01142; EC 3.1.11.2]
  CXX93_01115: deoxyribonuclease IV [K01151; EC 3.1.21.2]
  CXX93_11210: DNA polymerase I [K02335; EC 2.7.7.7]
  CXX93_08750: DNA ligase (NAD(+)) LigA [K01972; EC 6.5.1.2]
